A KEGG organism pathway
Organism: Streptococcus parasanguinis FW213 (Prokaryotes > Bacteria > Bacilli > Streptococcus)
Derived from the reference map by orthology, which does not show that the pathway is active here.

## Reactions
L-Tyrosine => L-Tyrosyl-tRNA(Tyr). ATP + L-Tyrosine + tRNA(Tyr) <=> AMP + Diphosphate + L-Tyrosyl-tRNA(Tyr) (R02918, EC 6.1.1.1). Catalysed by tyrosyl-tRNA synthetase: Spaf_0275.
L-Alanine => L-Alanyl-tRNA. ATP + L-Alanine + tRNA(Ala) <=> AMP + Diphosphate + L-Alanyl-tRNA (R03038, EC 6.1.1.7). Catalysed by alanyl-tRNA synthetase: alaS (Spaf_0729).
L-Arginine => L-Arginyl-tRNA(Arg). ATP + L-Arginine + tRNA(Arg) <=> AMP + Diphosphate + L-Arginyl-tRNA(Arg) (R03646, EC 6.1.1.19). Catalysed by arginyl-tRNA synthetase: argS (Spaf_2041).
L-Asparagine => L-Asparaginyl-tRNA(Asn). ATP + L-Asparagine + tRNA(Asn) <=> AMP + Diphosphate + L-Asparaginyl-tRNA(Asn) (R03648, EC 6.1.1.22). Catalysed by asparaginyl-tRNA synthetase: asnS (Spaf_1201).
L-Asparaginyl-tRNA(Asn) => L-Aspartyl-tRNA(Asn). L-Asparaginyl-tRNA(Asn) + L-Glutamate + Orthophosphate + ADP <=> L-Aspartyl-tRNA(Asn) + L-Glutamine + ATP + H2O (R04212, EC 6.3.5.6). Catalysed by aspartyl-tRNA(Asn)/glutamyl-tRNA(Gln) amidotransferase subunit A: gatA2 (Spaf_1657); aspartyl-tRNA(Asn)/glutamyl-tRNA(Gln) amidotransferase subunit B: gatB2 (Spaf_1656); aspartyl-tRNA(Asn)/glutamyl-tRNA(Gln) amidotransferase subunit C: gatC2 (Spaf_1658).
L-Cysteine => L-Cysteinyl-tRNA(Cys). ATP + L-Cysteine + tRNA(Cys) <=> AMP + Diphosphate + L-Cysteinyl-tRNA(Cys) (R03650, EC 6.1.1.16). Catalysed by cysteinyl-tRNA synthetase: cysS (Spaf_0435).
L-Glutamate => L-Glutamyl-tRNA(Gln). ATP + L-Glutamate + tRNA(Gln) <=> AMP + Diphosphate + L-Glutamyl-tRNA(Gln) (R03651, EC 6.1.1.24). Catalysed by nondiscriminating glutamyl-tRNA synthetase: gltX1 (Spaf_1936).
Glutaminyl-tRNA => L-Glutamyl-tRNA(Gln). Glutaminyl-tRNA + L-Glutamate + Orthophosphate + ADP <=> L-Glutamyl-tRNA(Gln) + L-Glutamine + ATP + H2O (R03905, EC 6.3.5.7). Catalysed by aspartyl-tRNA(Asn)/glutamyl-tRNA(Gln) amidotransferase subunit A: gatA2; aspartyl-tRNA(Asn)/glutamyl-tRNA(Gln) amidotransferase subunit B: gatB2; aspartyl-tRNA(Asn)/glutamyl-tRNA(Gln) amidotransferase subunit C: gatC2.
Glycine => Glycyl-tRNA(Gly). ATP + Glycine + tRNA(Gly) <=> AMP + Diphosphate + Glycyl-tRNA(Gly) (R03654, EC 6.1.1.14). Catalysed by glycyl-tRNA synthetase alpha chain: glyQ (Spaf_0195); glycyl-tRNA synthetase beta chain: glyS (Spaf_0196).
L-Histidine => L-Histidyl-tRNA(His). ATP + L-Histidine + tRNA(His) <=> AMP + Diphosphate + L-Histidyl-tRNA(His) (R03655, EC 6.1.1.21). Catalysed by histidyl-tRNA synthetase: hisS (Spaf_0099).
L-Isoleucine => L-Isoleucyl-tRNA(Ile). ATP + L-Isoleucine + tRNA(Ile) <=> AMP + Diphosphate + L-Isoleucyl-tRNA(Ile) (R03656, EC 6.1.1.5). Catalysed by isoleucyl-tRNA synthetase: ileS (Spaf_0592).
L-Leucine => L-Leucyl-tRNA. ATP + L-Leucine + tRNA(Leu) <=> AMP + Diphosphate + L-Leucyl-tRNA (R03657, EC 6.1.1.4). Catalysed by leucyl-tRNA synthetase: leuS (Spaf_0363).
L-Lysine => L-Lysyl-tRNA. ATP + L-Lysine + tRNA(Lys) <=> AMP + Diphosphate + L-Lysyl-tRNA (R03658, EC 6.1.1.6). Catalysed by lysyl-tRNA synthetase, class II: lysS (Spaf_1447).
L-Methionine => L-Methionyl-tRNA. ATP + L-Methionine + tRNA(Met) <=> AMP + Diphosphate + L-Methionyl-tRNA (R03659, EC 6.1.1.10). Catalysed by methionyl-tRNA synthetase: metG (Spaf_0618).
L-Methionyl-tRNA + 10-Formyltetrahydrofolate <=> Tetrahydrofolate + N-Formylmethionyl-tRNA (R03940, EC 2.1.2.9). Catalysed by methionyl-tRNA formyltransferase: Spaf_0226.
L-Phenylalanine => L-Phenylalanyl-tRNA(Phe). ATP + L-Phenylalanine + tRNA(Phe) <=> AMP + Diphosphate + L-Phenylalanyl-tRNA(Phe) (R03660, EC 6.1.1.20). Catalysed by phenylalanyl-tRNA synthetase alpha chain: pheS (Spaf_1406); phenylalanyl-tRNA synthetase beta chain: pheT (Spaf_1404).
L-Proline => L-Prolyl-tRNA(Pro). ATP + L-Proline + tRNA(Pro) <=> AMP + Diphosphate + L-Prolyl-tRNA(Pro) (R03661, EC 6.1.1.15). Catalysed by prolyl-tRNA synthetase: proS (Spaf_0394).
L-Serine => L-Seryl-tRNA(Ser). ATP + L-Serine + tRNA(Ser) <=> AMP + Diphosphate + L-Seryl-tRNA(Ser) (R03662, EC 6.1.1.11). Catalysed by seryl-tRNA synthetase: serS (Spaf_0164).
L-Threonine => L-Threonyl-tRNA(Thr). ATP + L-Threonine + tRNA(Thr) <=> AMP + Diphosphate + L-Threonyl-tRNA(Thr) (R03663, EC 6.1.1.3). Catalysed by threonyl-tRNA synthetase: thrS (Spaf_1481).
L-Tryptophan => L-Tryptophanyl-tRNA(Trp). ATP + L-Tryptophan + tRNA(Trp) <=> AMP + Diphosphate + L-Tryptophanyl-tRNA(Trp) (R03664, EC 6.1.1.2). Catalysed by tryptophanyl-tRNA synthetase: Spaf_2102.
L-Valine => L-Valyl-tRNA(Val). ATP + L-Valine + tRNA(Val) <=> AMP + Diphosphate + L-Valyl-tRNA(Val) (R03665, EC 6.1.1.9). Catalysed by valyl-tRNA synthetase: valRS (Spaf_0546).
L-Aspartate => L-Aspartyl-tRNA(Asp). tRNA(Asp) + L-Aspartate + ATP <=> L-Aspartyl-tRNA(Asp) + Diphosphate + AMP (R05577, EC 6.1.1.12). Catalysed by aspartyl-tRNA synthetase: aspS (Spaf_2060).
L-Glutamate => L-Glutamyl-tRNA(Glu). tRNA(Glu) + L-Glutamate + ATP <=> L-Glutamyl-tRNA(Glu) + Diphosphate + AMP (R05578, EC 6.1.1.24). Catalysed by nondiscriminating glutamyl-tRNA synthetase: gltX1.
L-Serine => L-Seryl-tRNA(Sec). ATP + L-Serine + tRNA(Sec) <=> AMP + Diphosphate + L-Seryl-tRNA(Sec) (R08218, EC 6.1.1.11). Catalysed by seryl-tRNA synthetase: serS.

## Other genes on the map
trnA (Spaf_t02): tRNA-Ala [K14218]
trnA (Spaf_t23): tRNA-Ala [K14218]
trnA (Spaf_t39): tRNA-Ala [K14218]
trnA (Spaf_t21): tRNA-Ala [K14218]
trnR (Spaf_t10): tRNA-Arg [K14219]
trnR (Spaf_t11): tRNA-Arg [K14219]
trnR (Spaf_t47): tRNA-Arg [K14219]
trnR (Spaf_t48): tRNA-Arg [K14219]
trnR (Spaf_t61): tRNA-Arg [K14219]
trnR (Spaf_t51): tRNA-Arg [K14219]
trnR (Spaf_t54): tRNA-Arg [K14219]
trnN (Spaf_t22): tRNA-Asn [K14220]
trnN (Spaf_t59): tRNA-Asn [K14220]
trnD (Spaf_t04): tRNA-Asp [K14221]
trnD (Spaf_t41): tRNA-Asp [K14221]
trnC (Spaf_t58): tRNA-Cys [K14222]
trnQ (Spaf_t34): tRNA-Gln [K14223]
trnQ (Spaf_t53): tRNA-Gln [K14223]
trnE (Spaf_t01): tRNA-Glu [K14224]
trnE (Spaf_t60): tRNA-Glu [K14224]
trnE (Spaf_t27): tRNA-Glu [K14224]
trnG (Spaf_t08): tRNA-Gly [K14225]
trnG (Spaf_t45): tRNA-Gly [K14225]
trnG (Spaf_t18): tRNA-Gly [K14225]
trnG (Spaf_t25): tRNA-Gly [K14225]
trnH (Spaf_t33): tRNA-His [K14226]
trnI (Spaf_t19): tRNA-Ile [K14227]
trnI (Spaf_t26): tRNA-Ile [K14227]
trnL (Spaf_t35): tRNA-Leu [K14228]
trnL (Spaf_t46): tRNA-Leu [K14228]
trnL (Spaf_t09): tRNA-Leu [K14228]
trnL (Spaf_t06): tRNA-Leu [K14228]
trnL (Spaf_t43): tRNA-Leu [K14228]
trnL (Spaf_t56): tRNA-Leu [K14228]
trnL (Spaf_t37): tRNA-Leu [K14228]
trnK (Spaf_t36): tRNA-Lys [K14229]
trnK (Spaf_t05): tRNA-Lys [K14229]
trnK (Spaf_t42): tRNA-Lys [K14229]
trnM (Spaf_t16): tRNA-Met [K14230]
trnM (Spaf_t29): tRNA-Met [K14230]
trnM (Spaf_t14): tRNA-Met [K14230]
trnM (Spaf_t13): tRNA-Met [K14230]
trnF (Spaf_t17): tRNA-Phe [K14231]
trnF (Spaf_t30): tRNA-Phe [K14231]
trnP (Spaf_t12): tRNA-Pro [K14232]
trnP (Spaf_t49): tRNA-Pro [K14232]
trnS (Spaf_t15): tRNA-Ser [K14233]
trnS (Spaf_t20): tRNA-Ser [K14233]
trnS (Spaf_t50): tRNA-Ser [K14233]
trnS (Spaf_t57): tRNA-Ser [K14233]
trnS (Spaf_t28): tRNA-Ser [K14233]
trnT (Spaf_t07): tRNA-Thr [K14234]
trnT (Spaf_t44): tRNA-Thr [K14234]
trnT (Spaf_t55): tRNA-Thr [K14234]
trnT (Spaf_t38): tRNA-Thr [K14234]
trnW (Spaf_t32): tRNA-Trp [K14235]
trnY (Spaf_t52): tRNA-Tyr [K14236]
trnY (Spaf_t31): tRNA-Tyr [K14236]
trnV (Spaf_t03): tRNA-Val [K14237]
trnV (Spaf_t40): tRNA-Val [K14237]
trnV (Spaf_t24): tRNA-Val [K14237]

This pathway is Aminoacyl-tRNA biosynthesis - Streptococcus parasanguinis FW213.
KEGG pathway scf00970
Class: Genetic Information Processing > Translation
